Others in Salmonella enterica subsp enterica serovar Enteritidis str 653049 13 19
Subsystem of AGORA2 Salmonella enterica subsp enterica serovar Enteritidis str 653049 13 19, a genome-scale metabolic model of Salmonella enterica subsp enterica serovar Enteritidis str 653049 13 19, version 2.01. It holds 7 reactions and 10 genes.

1. Carnityl-CoA dehydratse (CRNCDH), EC 4.2.1.149
   L-Carnitinyl-CoA <-> crotonobetainyl-CoA + Water  (cytosol)
   Genes: SEEE1319_RS38085 or WP_000004387.1

2. Malonate decarboxylase (MALDC), EC 4.1.1.89
   Malonate + proton -> Acetate + Carbon dioxide  (cytosol)
   Genes: unknown genes and WP_000679050.1 and unknown genes

3. Protein arginine iminohydrolase (PARGIH)
   L-Arginyl-Protein + Water + proton <-> Ammonium + Protein L-citrulline  (cytosol)
   Genes: SEEE1319_RS30495

4. NADPH protein-disulfide oxidoreductase (PRODTHLOX)
   Nicotinamide adenine dinucleotide phosphate + Protein dithiol <-> proton + Nicotinamide adenine dinucleotide phosphate - reduced + Protein disulfide  (cytosol)
   Genes: SEEE1319_RS41450

5. Tricarballylate oxidase (TCBO)
   Ubiquinone-8 + Tricarballylate -> cis-Aconitate + Ubiquinol-8  (cytosol)
   Genes: SEEE1319_RS42510 and SEEE1319_RS42515

6. triphosphoribosyl-dephospho-CoA synthase (TPRDPCOAS)
   ATP + Dephospho-CoA + proton <-> Adenine + 2-(5-triphosphoribosyl)-3-dephospho-CoA  (cytosol)
   Genes: WP_000706208.1 or SEEE1319_RS43160

7. Peptide-methionine thioredoxin-disulfide S-oxidoreductase (TRDOXOX)
   Water + Peptide-L-methionine + Oxidized thioredoxin <-> Peptide-L-methionine (R)-S-oxide + Reduced thioredoxin  (cytosol)
   Genes: SEEE1319_RS29390